One subsystem of KBase model GCF_000014345.1, a genome-scale metabolic model of Rickettsia canadensis str. McKiel: 6 reactions and 1 gene.
The model file names no subsystems; reactions are grouped by the subsystem or pathway that their identifiers have in BiGG, VMH, KEGG or MetaCyc, so a group may be only a fragment of its pathway.

1. 1D-myo-Inositol 3-phosphate phosphohydrolase, EC 3.1.3.25
   H2O + Inositol 3-phosphate => Phosphate + L-Inositol  (cytosol)
   Genes: A1E_RS01280
   KEGG R01187

2. myo-Inositol:NAD+ 2-oxidoreductase, EC 1.1.1.18
   NAD + L-Inositol => NADH + H+ + 2-Inosose  (cytosol)
   KEGG R01183

3. dTTP:alpha-D-glucose-1-phosphate thymidylyltransferase, EC 2.7.7.24
   Glucose-1-phosphate + TTP => PPi + dTDPglucose  (cytosol)
   KEGG R02328

4. dTDPglucose 4,6-hydro-lyase, EC 4.2.1.46
   dTDPglucose => H2O + dTDP-4-oxo-6-deoxy-D-glucose  (cytosol)
   KEGG R06513

5. dTDP-4-dehydro-6-deoxy-D-glucose 3,5-epimerase, EC 5.1.3.13
   dTDP-4-oxo-6-deoxy-D-glucose => dTDP-4-oxo-L-rhamnose  (cytosol)
   KEGG R06514

6. dTDP-6-deoxy-L-mannose:NADP+ 4-oxidoreductase, EC 1.1.1.133
   NADPH + H+ + dTDP-4-oxo-L-rhamnose => NADP + dTDP-rhamnose  (cytosol)
   KEGG R02777

Subsystem: Streptomycin biosynthesis